A KEGG organism pathway
Organism: Rodentibacter abscessus (Prokaryotes > Bacteria > other Gammaproteobacteria > Rodentibacter)
Projected from a reference pathway through KEGG orthologs, so not all of it need apply to this organism.
Only part of this genome's gene assignments is listed here.

[Reaction sequence 1]
1. beta-D-Glucose 6-phosphate => D-Glucono-1,5-lactone 6-phosphate. beta-D-Glucose 6-phosphate + NADP+ <=> D-Glucono-1,5-lactone 6-phosphate + NADPH + H+ (R02736, EC 1.1.1.363, 1.1.1.49). Catalysed by glucose-6-phosphate 1-dehydrogenase: zwf (THUN1654_13860). Alternatively: beta-D-Glucose 6-phosphate + NAD+ <=> D-Glucono-1,5-lactone 6-phosphate + NADH + H+ (R10907, EC 1.1.1.363). Catalysed by glucose-6-phosphate 1-dehydrogenase: zwf.
2. D-Glucono-1,5-lactone 6-phosphate => 6-Phospho-D-gluconate. D-Glucono-1,5-lactone 6-phosphate + H2O <=> 6-Phospho-D-gluconate (R02035, EC 3.1.1.31). Catalysed by 6-phosphogluconolactonase: pgl (THUN1654_13840).
3. 6-Phospho-D-gluconate => D-Ribulose 5-phosphate. 6-Phospho-D-gluconate + NADP+ <=> D-Ribulose 5-phosphate + CO2 + NADPH + H+ (R01528, EC 1.1.1.44). Catalysed by 6-phosphogluconate dehydrogenase: gnd (THUN1654_13790). Alternatively: 6-Phospho-D-gluconate + NAD+ <=> D-Ribulose 5-phosphate + CO2 + NADH + H+ (R10221, EC 1.1.1.343). Catalysed by 6-phosphogluconate dehydrogenase: gnd.
4. D-Ribulose 5-phosphate <=> D-Xylulose 5-phosphate (R01529, EC 5.1.3.1). Catalysed by ribulose-phosphate 3-epimerase: rpe (THUN1654_13760).
5. From the product of step 3: D-Ribulose 5-phosphate <=> D-Ribose 5-phosphate. D-Ribose 5-phosphate <=> D-Ribulose 5-phosphate (R01056, EC 5.3.1.6). Catalysed by ribose 5-phosphate isomerase A: rpiA (THUN1654_13710).
6. D-Ribose 5-phosphate + D-Xylulose 5-phosphate <=> Sedoheptulose 7-phosphate + D-Glyceraldehyde 3-phosphate. Sedoheptulose 7-phosphate + D-Glyceraldehyde 3-phosphate <=> D-Ribose 5-phosphate + D-Xylulose 5-phosphate (R01641, EC 2.2.1.1). Catalysed by transketolase: tkt (THUN1654_11500).
7. Sedoheptulose 7-phosphate + D-Glyceraldehyde 3-phosphate <=> D-Erythrose 4-phosphate + D-Fructose 6-phosphate (R08575, EC 2.2.1.2). Catalysed by transaldolase: tal (THUN1654_14510).
8. D-Erythrose 4-phosphate + D-Xylulose 5-phosphate <=> D-Fructose 6-phosphate + D-Glyceraldehyde 3-phosphate. D-Fructose 6-phosphate + D-Glyceraldehyde 3-phosphate <=> D-Erythrose 4-phosphate + D-Xylulose 5-phosphate (R01067, EC 2.2.1.1). Catalysed by transketolase: tkt.
9. D-Fructose 6-phosphate <=> alpha-D-Glucose 6-phosphate. alpha-D-Glucose 6-phosphate <=> D-Fructose 6-phosphate (R13199, EC 5.3.1.9). Catalysed by glucose-6-phosphate isomerase: pgi (THUN1654_08090).
10. alpha-D-Glucose 6-phosphate <=> beta-D-Glucose 6-phosphate (R02739, EC 5.3.1.9). Catalysed by glucose-6-phosphate isomerase: pgi.

[Reaction sequence 2]
1. Glycerone phosphate <=> D-Glyceraldehyde 3-phosphate. D-Glyceraldehyde 3-phosphate <=> Glycerone phosphate (R01015, EC 5.3.1.1). Catalysed by triosephosphate isomerase (TIM): tpiA (THUN1654_13140).
2. D-Glyceraldehyde 3-phosphate <=> 3-Phospho-D-glyceroyl phosphate. D-Glyceraldehyde 3-phosphate + Orthophosphate + NAD+ <=> 3-Phospho-D-glyceroyl phosphate + NADH + H+ (R01061, EC 1.2.1.12). Catalysed by glyceraldehyde 3-phosphate dehydrogenase (phosphorylating): gap (THUN1654_11850).
3. 3-Phospho-D-glyceroyl phosphate <=> 3-Phospho-D-glycerate. ATP + 3-Phospho-D-glycerate <=> ADP + 3-Phospho-D-glyceroyl phosphate (R01512, EC 2.7.2.3). Catalysed by phosphoglycerate kinase: pgk (THUN1654_10980).
4. 3-Phospho-D-glycerate <=> 2-Phospho-D-glycerate. 2-Phospho-D-glycerate <=> 3-Phospho-D-glycerate (R01518, EC 5.4.2.11). Catalysed by 2,3-bisphosphoglycerate-dependent phosphoglycerate mutase: THUN1654_19380.
5. 2-Phospho-D-glycerate <=> Phosphoenolpyruvate. 2-Phospho-D-glycerate <=> Phosphoenolpyruvate + H2O (R00658, EC 4.2.1.11). Catalysed by enolase 1/2/3: eno (THUN1654_11060).
6. Phosphoenolpyruvate => Pyruvate. ATP + Pyruvate <=> ADP + Phosphoenolpyruvate (R00200, EC 2.7.1.40). Catalysed by pyruvate kinase: pyk (THUN1654_03590).

[Reaction sequence 3]
1. 2-Oxoglutarate + Enzyme N6-(lipoyl)lysine => [Dihydrolipoyllysine-residue succinyltransferase] S-succinyldihydrolipoyllysine. 2-Oxoglutarate + Thiamin diphosphate <=> 3-Carboxy-1-hydroxypropyl-ThPP + CO2 (R00621, EC 1.2.4.2). Catalysed by 2-oxoglutarate dehydrogenase E1 component: sucA (THUN1654_06330). Then: 3-Carboxy-1-hydroxypropyl-ThPP + Enzyme N6-(lipoyl)lysine <=> [Dihydrolipoyllysine-residue succinyltransferase] S-succinyldihydrolipoyllysine + Thiamin diphosphate (R03316, EC 1.2.4.2). Catalysed by 2-oxoglutarate dehydrogenase E1 component: sucA. Alternatively: 2-Oxoglutarate + Enzyme N6-(lipoyl)lysine <=> [Dihydrolipoyllysine-residue succinyltransferase] S-succinyldihydrolipoyllysine + CO2 (R01700, EC 1.2.4.2). Catalysed by 2-oxoglutarate dehydrogenase E1 component: sucA.
2. [Dihydrolipoyllysine-residue succinyltransferase] S-succinyldihydrolipoyllysine => Succinyl-CoA + Enzyme N6-(dihydrolipoyl)lysine. Succinyl-CoA + Enzyme N6-(dihydrolipoyl)lysine <=> CoA + [Dihydrolipoyllysine-residue succinyltransferase] S-succinyldihydrolipoyllysine (R02570, EC 2.3.1.61). Catalysed by 2-oxoglutarate dehydrogenase E2 component (dihydrolipoamide succinyltransferase): odhB (THUN1654_06340).
3. Enzyme N6-(dihydrolipoyl)lysine => Enzyme N6-(lipoyl)lysine. Enzyme N6-(dihydrolipoyl)lysine + NAD+ <=> Enzyme N6-(lipoyl)lysine + NADH + H+ (R07618, EC 1.8.1.4). Catalysed by dihydrolipoyl dehydrogenase: lpdA (THUN1654_10300).
4. Succinyl-CoA <=> Succinate. ATP + Succinate + CoA <=> ADP + Orthophosphate + Succinyl-CoA (R00405, EC 6.2.1.5). Catalysed by succinyl-CoA synthetase alpha subunit: sucD (THUN1654_06360); succinyl-CoA synthetase beta subunit: sucC (THUN1654_06350).
5. Succinate <=> Fumarate. Quinone + Succinate <=> Hydroquinone + Fumarate (R02164, EC 1.3.5.1). Catalysed by succinate dehydrogenase flavoprotein subunit: frdA (THUN1654_10480); succinate dehydrogenase subunit C: frdC (THUN1654_10500); succinate dehydrogenase subunit D: frdD (THUN1654_10510).
6. Fumarate <=> (S)-Malate. (S)-Malate <=> Fumarate + H2O (R01082, EC 4.2.1.2). Catalysed by fumarate hydratase, class II: fumC (THUN1654_01450).
7. (S)-Malate <=> Oxaloacetate. (S)-Malate + NAD+ <=> Oxaloacetate + NADH + H+ (R00342, EC 1.1.1.37). Catalysed by malate dehydrogenase: mdh (THUN1654_06310).

[Reaction sequence 4]
1. 3-Phospho-D-glycerate => 3-Phosphonooxypyruvate. 3-Phospho-D-glycerate + NAD+ <=> 3-Phosphonooxypyruvate + NADH + H+ (R01513, EC 1.1.1.95). Catalysed by D-3-phosphoglycerate dehydrogenase / 2-oxoglutarate reductase: serA (THUN1654_13700).
2. 3-Phosphonooxypyruvate => O-Phospho-L-serine. O-Phospho-L-serine + 2-Oxoglutarate <=> 3-Phosphonooxypyruvate + L-Glutamate (R04173, EC 2.6.1.52). Catalysed by phosphoserine aminotransferase: serC (THUN1654_08360).
3. O-Phospho-L-serine => L-Serine. O-Phospho-L-serine + H2O <=> L-Serine + Orthophosphate (R00582, EC 3.1.3.3). Catalysed by phosphoserine phosphatase: serB (THUN1654_11520).

[Reaction sequence 5]
1. L-Serine => O-Acetyl-L-serine. L-Serine + Acetyl-CoA <=> O-Acetyl-L-serine + CoA (R00586, EC 2.3.1.30). Catalysed by serine O-acetyltransferase: cysE (THUN1654_14840).
2. O-Acetyl-L-serine + Hydrogen sulfide => L-Cysteine. O-Acetyl-L-serine + Hydrogen sulfide <=> L-Cysteine + Acetate (R00897, EC 2.5.1.47). Catalysed by cysteine synthase: cysK (THUN1654_17070).

[Reaction sequence 6 (genes listed for only part of it)]
1. CO2 + D-Ribulose 1,5-bisphosphate => 3-Phospho-D-glycerate. Reaction R00024.
2. 3-Phospho-D-glycerate <=> 3-Phospho-D-glyceroyl phosphate. Reaction R01512 (pgk), as in step 3 of reaction sequence 2.
3. 3-Phospho-D-glyceroyl phosphate <=> D-Glyceraldehyde 3-phosphate. Reaction R01061 (gap), as in step 2 of reaction sequence 2.
4. D-Glyceraldehyde 3-phosphate <=> Glycerone phosphate. Reaction R01015 (tpiA), as in step 1 of reaction sequence 2.
5. D-Glyceraldehyde 3-phosphate + Glycerone phosphate <=> D-Fructose 1,6-bisphosphate. D-Fructose 1,6-bisphosphate <=> Glycerone phosphate + D-Glyceraldehyde 3-phosphate (R01068, EC 4.1.2.13). Catalysed by fructose-bisphosphate aldolase, class II: fbaA (THUN1654_10970).
6. D-Fructose 1,6-bisphosphate => D-Fructose 6-phosphate. D-Fructose 1,6-bisphosphate + H2O <=> D-Fructose 6-phosphate + Orthophosphate (R00762, EC 3.1.3.11). Catalysed by fructose-1,6-bisphosphatase II: glpX (THUN1654_15520); fructose-1,6-bisphosphatase I: fbp (THUN1654_03720).
7. D-Fructose 6-phosphate + D-Glyceraldehyde 3-phosphate <=> D-Erythrose 4-phosphate + D-Xylulose 5-phosphate. Reaction R01067 (tkt), as in step 8 of reaction sequence 1.
8. D-Erythrose 4-phosphate + Glycerone phosphate => Sedoheptulose 1,7-bisphosphate. Sedoheptulose 1,7-bisphosphate <=> Glycerone phosphate + D-Erythrose 4-phosphate (R01829, EC 4.1.2.13). Catalysed by fructose-bisphosphate aldolase, class II: fbaA.
9. From the product of step 7: D-Erythrose 4-phosphate + D-Fructose 6-phosphate <=> Sedoheptulose 7-phosphate + D-Glyceraldehyde 3-phosphate. Reaction R08575 (tal), as in step 7 of reaction sequence 1.
10. From the product of step 8: Sedoheptulose 1,7-bisphosphate => Sedoheptulose 7-phosphate. Reaction R01845.
11. Sedoheptulose 7-phosphate + D-Glyceraldehyde 3-phosphate <=> D-Ribose 5-phosphate + D-Xylulose 5-phosphate. Reaction R01641 (tkt), as in step 6 of reaction sequence 1.
12. D-Ribose 5-phosphate <=> D-Ribulose 5-phosphate. Reaction R01056 (rpiA), as in step 5 of reaction sequence 1.
13. From the product of step 11: D-Xylulose 5-phosphate <=> D-Ribulose 5-phosphate. Reaction R01529 (rpe), as in step 4 of reaction sequence 1.
14. D-Ribulose 5-phosphate => D-Ribulose 1,5-bisphosphate. Reaction R01523.

[Reaction sequence 7 (genes listed for only part of it)]
1. Phosphoenolpyruvate => Oxaloacetate. Orthophosphate + Oxaloacetate <=> H2O + Phosphoenolpyruvate + CO2 (R00345, EC 4.1.1.31). Catalysed by phosphoenolpyruvate carboxylase: ppc (THUN1654_07580).
2. Oxaloacetate <=> L-Aspartate. Reaction R00355.
3. L-Aspartate <=> Oxaloacetate. Reaction R00355.
4. Oxaloacetate => Phosphoenolpyruvate. ATP + Oxaloacetate <=> ADP + Phosphoenolpyruvate + CO2 (R00341, EC 4.1.1.49). Catalysed by phosphoenolpyruvate carboxykinase (ATP): pckA (THUN1654_19310).

[Further reactions]
- Acetyl-CoA => Malonyl-CoA. ATP + Acetyl-CoA + HCO3- <=> ADP + Orthophosphate + Malonyl-CoA (R00742, EC 6.4.1.2). Catalysed by acetyl-CoA carboxylase, biotin carboxylase subunit: accC (THUN1654_10830); acetyl-CoA carboxylase carboxyl transferase subunit beta: accD (THUN1654_05830); acetyl-CoA carboxylase biotin carboxyl carrier protein: accB (THUN1654_10840).
- Acetoacetyl-CoA <=> Acetyl-CoA. 2 Acetyl-CoA <=> CoA + Acetoacetyl-CoA (R00238, EC 2.3.1.9). Catalysed by acetyl-CoA C-acetyltransferase: THUN1654_12860.
- D-Fructose 6-phosphate => D-Fructose 1,6-bisphosphate. ATP + D-Fructose 6-phosphate <=> ADP + D-Fructose 1,6-bisphosphate (R00756, EC 2.7.1.11). Catalysed by 6-phosphofructokinase 1: pfkA (THUN1654_12620).
- Hydrogen peroxide => Oxygen. 2 Hydrogen peroxide <=> Oxygen + 2 H2O (R00009, EC 1.11.1.6). Catalysed by catalase: THUN1654_07110.
- Glycine => Ammonia. Glycine + Tetrahydrofolate + NAD+ <=> 5,10-Methylenetetrahydrofolate + Ammonia + CO2 + NADH + H+ (R01221, EC 1.4.1.27). Catalysed by dihydrolipoyl dehydrogenase: lpdA.
- Acetyl phosphate <=> Acetyl-CoA. Acetyl-CoA + Orthophosphate <=> CoA + Acetyl phosphate (R00230, EC 2.3.1.8). Catalysed by phosphate acetyltransferase: pta (THUN1654_09100).
- 10-Formyltetrahydrofolate => 5,10-Methenyltetrahydrofolate. 5,10-Methenyltetrahydrofolate + H2O <=> 10-Formyltetrahydrofolate + H+ (R01655, EC 3.5.4.9). Catalysed by methylenetetrahydrofolate dehydrogenase (NADP+) / methenyltetrahydrofolate cyclohydrolase: folD (THUN1654_11680).
- 5,10-Methenyltetrahydrofolate => 5,10-Methylenetetrahydrofolate. 5,10-Methylenetetrahydrofolate + NADP+ <=> 5,10-Methenyltetrahydrofolate + NADPH (R01220, EC 1.5.1.5). Catalysed by methylenetetrahydrofolate dehydrogenase (NADP+) / methenyltetrahydrofolate cyclohydrolase: folD.
- 5,10-Methylenetetrahydrofolate => 5-Methyltetrahydrofolate. 5-Methyltetrahydrofolate + NAD+ <=> 5,10-Methylenetetrahydrofolate + NADH + H+ (R07168, EC 1.5.1.54). Catalysed by methylenetetrahydrofolate reductase (NADH): metF (THUN1654_07290).
- 3-Oxopropanoate => Acetyl-CoA. 3-Oxopropanoate + CoA + NAD+ <=> Acetyl-CoA + CO2 + NADH + H+ (R00705, EC 1.2.1.18, 1.2.1.27). Catalysed by malonate-semialdehyde dehydrogenase (acetylating) / methylmalonate-semialdehyde dehydrogenase: THUN1654_07140.
- 3-Oxopropanoate => Acetyl-CoA. 3-Oxopropanoate + CoA + NADP+ <=> Acetyl-CoA + CO2 + NADPH + H+ (R00706, EC 1.2.1.18). Catalysed by malonate-semialdehyde dehydrogenase (acetylating) / methylmalonate-semialdehyde dehydrogenase: THUN1654_07140.
- 2-Dehydro-3-deoxy-D-gluconate => 2-Dehydro-3-deoxy-6-phospho-D-gluconate. ATP + 2-Dehydro-3-deoxy-D-gluconate <=> ADP + 2-Dehydro-3-deoxy-6-phospho-D-gluconate (R01541, EC 2.7.1.45). Catalysed by 2-dehydro-3-deoxygluconokinase: THUN1654_16860.
- Dihydrolipoylprotein => Lipoylprotein. Dihydrolipoylprotein + NAD+ <=> Lipoylprotein + NADH + H+ (R03815, EC 1.8.1.4). Catalysed by dihydrolipoyl dehydrogenase: lpdA.
- Pyruvate => Acetyl-CoA. Pyruvate + CoA + NAD+ <=> Acetyl-CoA + CO2 + NADH + H+ (R00209, EC 1.2.1.104). Catalysed by pyruvate dehydrogenase E1 component: aceE (THUN1654_10320); dihydrolipoyl dehydrogenase: lpdA; pyruvate dehydrogenase E2 component (dihydrolipoyllysine-residue acetyltransferase): aceF (THUN1654_10310).
- 2-Oxoglutarate => Succinyl-CoA. 2-Oxoglutarate + CoA + NAD+ <=> Succinyl-CoA + CO2 + NADH + H+ (R08549, EC 1.2.1.105). Catalysed by 2-oxoglutarate dehydrogenase E1 component: sucA; dihydrolipoyl dehydrogenase: lpdA; 2-oxoglutarate dehydrogenase E2 component (dihydrolipoamide succinyltransferase): odhB.
- alpha-D-Glucose 6-phosphate <=> beta-D-Fructose 6-phosphate (R02740, EC 5.3.1.9). Catalysed by glucose-6-phosphate isomerase: pgi.
- L-Serine => Ammonia + Pyruvate. L-Serine <=> Pyruvate + Ammonia (R00220, EC 4.3.1.19). Catalysed by threonine dehydratase: ilvA (THUN1654_14910).
- Formate => CO2. Formate + NAD+ <=> H+ + CO2 + NADH (R00519, EC 1.17.1.9). Catalysed by formate dehydrogenase major subunit: fdnG (THUN1654_02760); formate dehydrogenase iron-sulfur subunit: fdxH (THUN1654_02750).

This pathway is Carbon metabolism - Rodentibacter abscessus.
KEGG pathway rabs01200
Class: Pathway map

[Modules complete in this genome]
- Serine biosynthesis, glycerate-3P => serine (M00020)
- Cysteine biosynthesis, serine => cysteine (M00021)
- Citrate cycle, second carbon oxidation, 2-oxoglutarate => oxaloacetate (M00011)
- Glycolysis, core module involving three-carbon compounds (M00002)
- Pentose phosphate pathway (Pentose phosphate cycle) (M00004)
- Pentose phosphate pathway, oxidative phase, glucose-6P => ribulose-5P (M00006)
- Pentose phosphate pathway, non-oxidative phase, fructose-6P => ribose-5P (M00007)
- Phosphate acetyltransferase-acetate kinase pathway, acetyl-CoA => acetate (M00579)
- CAM (Crassulacean acid metabolism), dark (M00168)
- Pyruvate oxidation, pyruvate => acetyl-CoA (M00307)
